Exchange and demand reactions in an organism or community that the file does not name
Subsystem of SRR9274579.asm1 (Gibbons-Lab/2021_microbiome_course_data), a genome-scale metabolic model of an organism or community that the file does not name. It holds 248 reactions.

Boundary reactions, cytosol, leaves the system: 2-Octaprenyl-6-hydroxyphenol; P-Cresol; 4-Hydroxy-benzyl alcohol; Lipoate (protein bound).

Boundary reactions, extracellular space, both ways: (S)-Propane-1,2-diol; 1,4-alpha-D-glucan; 1,5-Diaminopentane; 2,5-diketo-D-gluconate; 2-Aminoethylphosphonate; 2-Dehydro-D-gluconate; 2 Hydroxymethyl phenol; N 2 methyl 3 5 dinitrophenyl 4 methyl 3 5 dinitroaniline; 2 methylpropanoic acid; 2-Phosphoglycolate; N N bis 3 5 dinitrotolyl amine; 3 AMP; 3 CMP; Guanosine 3 phosphate; 3 methylbutanoic acid; 3 UMP; 4-Aminobutanoate; 4-Amino-5-hydroxymethyl-2-methylpyrimidine; Trans 4 Hydroxy L proline; 5-Dehydro-D-gluconate; 5'-deoxyribose; L-alanine-L-glutamate; Alpha L Arabinan; L-Cysteate; 3 hydroxyhexanoic acid; 3 hydroxyoctanoic acid; 3 Hydroxytetradecanoic acid; L Arabinitol; Acetaldehyde; N-Acetyl-D-glucosamine; N-Acetyl-D-mannosamine; R Acetoin; Acetamide; Adenine; Adenosine; 2-Oxoglutarate; Ala L asp L; Ala L glu L; D-Alanine; L-Alanine; AMP; N-Acetyl-D-glucosamine(anhydrous)N-Acetylmuramic acid; L-Arabinose; Alpha-L-Arabinan (3 subunits); Arbutin; L-Arginine; L-Ascorbate; L-Asparagine; L-Aspartate; Biotin; Benzoate; Calcium; Cellobiose; Cys Gly; Choline; Choline sulfate; N,N'-diacetylchitobiose; Citrate; Chloride; Carboxymycobactin T (R=8 carbon, final carbon is carboxyl group); CMP; CO2; Carbon monoxide; Coenzyme A; Co2+; Creatine cytosol; L-Carnitine; Copper; L-Cysteine; Cytidine; Diacetylchitobiose; Decanoate (n-C10:0); Dextrin; 4,5-dihydroxy-2,3-pentanedione; Deoxyribose; 1-deoxy-D-xylulose; Enterochelin; Ethanolamine; Fe2+; Iron (Fe3+); Fe(III)dicitrate; Ferrypyoverdine P putida KT2440 specific; Fe-enterobactin; Folate; D-Fructose; L-fuculose; D-Glucose 1-phosphate; Sn-Glycero-3-phosphocholine; Sn-Glycero-3-phosphoethanolamine; Glycerophosphoglycerol; Sn-Glycero-3-phospho-1-inositol; Glycerophosphoserine; Beta D-Galactose; D-Galactose; Galactitol; D-Glucosamine; Glycolaldehyde; D-Glucose; Alpha D-glucose; L-Glutamine; L-Glutamate; Beta-1,3/1,4-glucan (Barley, n=4, Glc beta1->3,4 Glc); Beta-1,3/1,4-glucan (Barley, n=6, Glc beta1->3,4 Glc); Glutarate; Gly asn L; Gly asp L; Glycine; Gly glu L; Gly pro L C7H12N2O3; D-Glyceraldehyde; Glycine betaine; Glycerol 2-phosphate; Glycerol 3-phosphate; Glycerol; Glycolate; GMP; Guanosine; Reduced glutathione; Guanine; H2O; Hydrogen sulfide; H+; Bicarbonate; Hexanesulfonate; L-Histidine; Hydroquinone; Hexanoate (n-C6:0); Hypoxanthine; Isobutanol; Isocitrate; L-Isoleucine; Indole 3 acetate; Indole; Myo-Inositol; Iron bound extracellular staphyloferrin A; Iron bound extracellular staphyloferrin B; Potassium; Lactose; L-Leucine; Lipoate; Laminaribiose; L-Lysine; L-Lyxose; M-Xylene; Alpha Methyl D glucoside; D-Malate; L-Malate; Maltose; Maltoheptaose; Maltohexaose.

Boundary reactions, extracellular space, both ways: Maltotriose; Maltotetraose; D-Mannose; Mannobiose (beta-1,4); Mannotriose (beta-1,4); Beta Methylglucoside; Melibiose; Methanol; Met L ala L C8H16N2O3S; D-Methionine; L-Methionine; 1-O-methyl-Beta-D-glucuronate; L methionine R oxide; L Methionine S oxide; L-methionine-R-sulfoxide; L-Methionine Sulfoxide; Magnesium; Manganese; D-Mannitol 1-phosphate; D-Mannitol; Molybdate; Methanesulfonate; Ammonium; Nitrite; Nitrate; O2; Octadecenoate (n-C18:1); Octanoate (n-C8:0); L Ornithine; Ornithine; P-methyltoluene; Phenylacetaldehyde; Phenylethyl alcohol; Phenethylamine; L-Phenylalanine; Protoheme; Phosphate; Propanoyl phosphate; Diphosphate; Phosphonate; L-Proline; Proline-histidine-glutamine tripeptide; O-Phospho-L-serine; Putrescine; Pyoverdine P putida specific; Alpha-D-Ribose 5-phosphate; Raffinose; D-Ribose; Riboflavin C17H20N4O6; L-Rhamnose; Sulfur; Salmochelin-S4; Salmochelin-S4-Fe-III; Salicin; D-Sorbitol; Selenate; D-Serine; L-Serine; Serine-glutamine-glycine tripeptide; Shikimate; Selenite; Sulfite; Sulfate; Spermidine; Staphyloferrin A; Staphyloferrin B; Succinate; Sucrose; L-tartrate; Taurine; Tetrathionate; Thiamin; L-Threonine; L-Threonine O-3-phosphate; 2 4 6 Trinitrotoluene; Toluene; Trehalose; L-Tryptophan; Thiosulfate; L-Tyrosine; Undecaprenyl diphosphate; Undecaprenyl phosphate; UMP; Uracil; Urate; Urea; Uridine; L-Valine; Xanthine; Xylotriose; D-Xylose; Xylan (4 backbone units, 1 glcur side chain); Xylobiose; Zinc.